Pathway: Sulfur metabolism - Streptococcus pneumoniae G54 (serotype 19F)
KEGG pathway spx00920
Organism: Streptococcus pneumoniae G54 (serotype 19F) (Prokaryotes > Bacteria > Bacilli > Streptococcus)
The steps and any description are KEGG's general ones. This genome's genes are matched to them by orthology.
Class: Metabolism > Energy metabolism

## Cysteine biosynthesis, serine => cysteine (module M00021, complete in this genome)
1) L-Serine => O-Acetyl-L-serine. L-Serine + Acetyl-CoA <=> O-Acetyl-L-serine + CoA (R00586, EC 2.3.1.30). Catalysed by serine O-acetyltransferase: cysE (SPG_0537).
2) O-Acetyl-L-serine + Hydrogen sulfide => L-Cysteine. O-Acetyl-L-serine + Hydrogen sulfide <=> L-Cysteine + Acetate (R00897, EC 2.5.1.47). Catalysed by cysteine synthase: SPG_2156.

## Further reactions
* 3'-Phosphoadenylyl sulfate => Adenylyl sulfate. 3'-Phosphoadenylyl sulfate + H2O <=> Adenylyl sulfate + Orthophosphate (R00508, EC 3.1.3.7). Catalysed by bifunctional oligoribonuclease and PAP phosphatase NrnA: SPG_1192.
* O-Succinyl-L-homoserine + Hydrogen sulfide => Succinate + L-Homocysteine. O-Succinyl-L-homoserine + Hydrogen sulfide <=> L-Homocysteine + Succinate (R01288, EC 2.5.1.48). Catalysed by cystathionine gamma-synthase: metB (SPG_1450).
* L-Homoserine => O-Succinyl-L-homoserine. Succinyl-CoA + L-Homoserine <=> CoA + O-Succinyl-L-homoserine (R01777, EC 2.3.1.46). Catalysed by homoserine O-succinyltransferase/O-acetyltransferase: metA (SPG_1502).

## Modules complete in this genome
* Cysteine biosynthesis, serine => cysteine (M00021)
